Sulfur metabolism in Cellulophaga lytica (strain ATCC 23178 / DSM 7489 / JCM 8516 / NBRC 14961 / NCIMB 1423 / VKM B-1433 / Cy l20)
Subsystem of Path2Models BMID000000141462, a genome-scale metabolic model of Cellulophaga lytica (strain ATCC 23178 / DSM 7489 / JCM 8516 / NBRC 14961 / NCIMB 1423 / VKM B-1433 / Cy l20). It holds 12 reactions and 18 genes.
The model assigns no subsystems; reactions are grouped by the KEGG pathway of their KEGG reaction, so a group may be only a fragment of its pathway. Arrows are two-way because the pipeline did not curate directions.

1. O3-acetyl-L-serine:hydrogen-sulfide 2-amino-2-carboxyethyltransferase, EC 2.5.1.47, 2.5.1.49, 2.5.1.65, 4.2.99.8
   acetate + L-cysteine zwitterion <-> O-acetyl-L-serine zwitterion + hydrogen sulfide  (intracellular)
   Genes: cysM or MetaCyc_GHJM_2001_MONOMER or MetaCyc_GHJM_2243_MONOMER or MetaCyc_GHJM_2774_MONOMER or MetaCyc_GHJM_2998_MONOMER
   KEGG R00897

2. acetyl-CoA:L-serine O-acetyltransferase, EC 2.3.1.30
   CoA + O-acetyl-L-serine zwitterion <-> acetyl-CoA(4-) + L-serine  (intracellular)
   Genes: CELLY_RS14790 or MetaCyc_GHJM_2997_MONOMER
   KEGG R00586

3. O4-succinyl-L-homoserine:hydrogen sulfide S-(3-amino-3-carboxypropyl)transferase, EC 2.5.1.-, 2.5.1.48, 4.2.99.9
   O-succinyl-L-homoserinate(1-) + hydrogen sulfide <-> homocysteine zwitterion + succinate(2-)  (intracellular)
   Genes: CELLY_RS09880
   KEGG R01288

4. hydrogen-sulfide:NADP+ oxidoreductase, EC 1.8.1.2, 1.8.2.2
   3 H2O + 3 NADP(+) + hydrogen sulfide <-> 3 H(+) + 3 NADPH + HSO(3)(-)  (intracellular)
   Genes: CELLY_RS09910 or CELLY_RS11235 or MetaCyc_GHJM_2009_MONOMER
   KEGG R00858

5. adenosine 3',5'-bisphosphate,sulfite:oxidized-thioredoxin oxidoreductase (3'-phosphoadenosine-5'-phosphosulfate -forming), EC 1.8.4.8
   H(+) + thioredoxin disulfide + adenosine 3',5'-bisphosphate + HSO(3)(-) <-> thioredoxin + 3'-phosphoadenosine-5'-phosphosulfate  (intracellular)
   Genes: CELLY_RS09895 or MetaCyc_GHJM_2006_MONOMER
   KEGG R02021

6. ATP:adenylylsulfate 3'-phosphotransferase, EC 2.7.1.25
   H(+) + 3'-phosphoadenosine-5'-phosphosulfate + ADP <-> adenosine 5'-phosphosulfate + ATP  (intracellular)
   Genes: MetaCyc_GHJM_2008_MONOMER
   KEGG R00509

7. ATP:sulfate adenylyltransferase, EC 2.7.7.4
   H(+) + ATP + sulfate <-> diphosphate(3-) + adenosine 5'-phosphosulfate  (intracellular)
   Genes: cysD or CELLY_RS09905 or MetaCyc_GHJM_2007_MONOMER or MetaCyc_GHJM_2008_MONOMER
   KEGG R00529

8. ADP:sulfate adenylyltransferase, EC 2.7.7.5
   H(+) + sulfate + ADP <-> adenosine 5'-phosphosulfate + phosphate  (intracellular)
   Genes: cysD or CELLY_RS09905
   KEGG R00530

9. Adenylylsulfate sulfohydrolase, EC 3.6.2.1
   H2O + adenosine 5'-phosphosulfate <-> 2 H(+) + AMP + sulfate  (intracellular)
   Genes: cysD or CELLY_RS09905
   KEGG R00531

10. Sulfite:oxygen oxidoreductase, EC 1.8.3.1
   H2O + dioxygen + HSO(3)(-) <-> H(+) + hydrogen peroxide + sulfate  (intracellular)
   Genes: MetaCyc_GHJM_3055_MONOMER
   KEGG R00533

11. Hydrogen-sulfide:ferredoxin oxidoreductase, EC 1.8.7.1
   8 H(+) + 3 reduced ferredoxin + HSO(3)(-) <-> 3 oxidized ferredoxin + 3 H2O + hydrogen sulfide  (intracellular)
   Genes: CELLY_RS09910 or CELLY_RS11235
   KEGG R00859

12. hydrogen-sulfide:acceptor oxidoreductase, EC 1.8.99.1
   3 H2O + hydrogen sulfide + an oxidized electron acceptor <-> 6 H(+) + AH2 + HSO(3)(-)  (intracellular)
   Genes: CELLY_RS09910 or CELLY_RS11235
   KEGG R00861

Genes: cysD, CELLY_RS09905, MetaCyc_GHJM_2007_MONOMER, MetaCyc_GHJM_2008_MONOMER, CELLY_RS09880, cysM, MetaCyc_GHJM_2001_MONOMER, MetaCyc_GHJM_2243_MONOMER, MetaCyc_GHJM_2774_MONOMER, MetaCyc_GHJM_2998_MONOMER, CELLY_RS14790, MetaCyc_GHJM_2997_MONOMER, CELLY_RS09895, MetaCyc_GHJM_2006_MONOMER, CELLY_RS09910, CELLY_RS11235, MetaCyc_GHJM_2009_MONOMER, MetaCyc_GHJM_3055_MONOMER